Pathway: Biosynthesis of secondary metabolites - Streptomyces sp. ICC1
KEGG pathway stii01110
Organism: Streptomyces sp. ICC1 (Prokaryotes > Bacteria > Actinomycetota > Streptomyces)
The steps and any description are KEGG's general ones. This genome's genes are matched to them by orthology.
Only part of this genome's gene assignments is listed here.
Class: Pathway map

## Ornithine-ammonia cycle (module M00978, complete in this genome)
Step 1: Ammonia <=> L-Glutamine. ATP + L-Glutamate + Ammonia <=> ADP + Orthophosphate + L-Glutamine (R00253, EC 6.3.1.2). Catalysed by glutamine synthetase: glnA (DRB96_01505).
Step 2: L-Glutamine <=> Carbamoyl phosphate. 2 ATP + L-Glutamine + HCO3- + H2O <=> 2 ADP + Orthophosphate + L-Glutamate + Carbamoyl phosphate (R00575, EC 6.3.5.5). Catalysed by carbamoyl-phosphate synthase large subunit: carB (DRB96_04150).
Step 3: Carbamoyl phosphate <=> L-Citrulline. Carbamoyl phosphate + L-Ornithine <=> Orthophosphate + L-Citrulline (R01398, EC 2.1.3.3). Catalysed by ornithine carbamoyltransferase: argF (DRB96_13350).
Step 4: L-Citrulline <=> N-(L-Arginino)succinate. ATP + L-Citrulline + L-Aspartate <=> AMP + Diphosphate + N-(L-Arginino)succinate (R01954, EC 6.3.4.5). Catalysed by argininosuccinate synthase: DRB96_40485.
Step 5: N-(L-Arginino)succinate <=> L-Arginine. N-(L-Arginino)succinate <=> Fumarate + L-Arginine (R01086, EC 4.3.2.1). Catalysed by argininosuccinate lyase: argH (DRB96_04520).
Step 6: L-Arginine <=> CO2 + Ammonia. L-Arginine + 2 H2O <=> L-Ornithine + CO2 + 2 Ammonia (R13308, EC 3.5.3.27). Catalysed by arginine dihydrolase: DRB96_27525.

## Glyoxylate cycle (module M00012, complete in this genome)
Step 1: Acetyl-CoA + Oxaloacetate <=> Citrate. Citrate + CoA <=> Acetyl-CoA + H2O + Oxaloacetate (R00351, EC 2.3.3.1). Catalysed by citrate synthase: DRB96_37765.
Step 2: Citrate <=> cis-Aconitate. Citrate <=> cis-Aconitate + H2O (R01325, EC 4.2.1.3). Catalysed by aconitate hydratase A / 2-methylisocitrate dehydratase: acnA (DRB96_05865).
Step 3: cis-Aconitate <=> Isocitrate. Isocitrate <=> cis-Aconitate + H2O (R01900, EC 4.2.1.3). Catalysed by aconitate hydratase A / 2-methylisocitrate dehydratase: acnA.
Step 4: Isocitrate <=> Glyoxylate. Reaction R00479.
Step 5: Acetyl-CoA + Glyoxylate => (S)-Malate. Reaction R00472 or R00473 then R10612.
Step 6: (S)-Malate <=> Oxaloacetate. Reaction R00342.

## dTDP-L-Rha biosynthesis, Glc-1P => dTDP-L-Rha (module M00793, complete in this genome)
Step 1: D-Glucose 1-phosphate <=> dTDP-glucose. dTTP + D-Glucose 1-phosphate <=> Diphosphate + dTDP-glucose (R02328, EC 2.7.7.24). Catalysed by glucose-1-phosphate thymidylyltransferase: rfbA (DRB96_07860).
Step 2: dTDP-glucose <=> dTDP-4-oxo-6-deoxy-D-glucose. dTDP-glucose <=> dTDP-4-oxo-6-deoxy-D-glucose + H2O (R06513, EC 4.2.1.46). Catalysed by dTDP-glucose 4,6-dehydratase: rfbB (DRB96_07855).
Step 3: dTDP-4-oxo-6-deoxy-D-glucose <=> dTDP-4-dehydro-beta-L-rhamnose (R06514, EC 5.1.3.13). Catalysed by dTDP-4-dehydrorhamnose 3,5-epimerase: rfbC (DRB96_07865).
Step 4: dTDP-4-dehydro-beta-L-rhamnose <=> dTDP-L-rhamnose. Reaction R02777.

## Cyclooctatin biosynthesis, dimethylallyl-PP + isopentenyl-PP => cyclooctatin (module M00921, complete in this genome)
Step 1: Isopentenyl diphosphate <=> Geranylgeranyl diphosphate. Dimethylallyl diphosphate + Isopentenyl diphosphate <=> Diphosphate + Geranyl diphosphate (R01658, EC 2.5.1.1). Catalysed by geranylgeranyl diphosphate synthase, type I: DRB96_21270, DRB96_34330. Then: Geranyl diphosphate + Isopentenyl diphosphate <=> Diphosphate + trans,trans-Farnesyl diphosphate (R02003, EC 2.5.1.10). Catalysed by geranylgeranyl diphosphate synthase, type I: DRB96_21270, DRB96_34330. Then: trans,trans-Farnesyl diphosphate + Isopentenyl diphosphate <=> Diphosphate + Geranylgeranyl diphosphate (R02061, EC 2.5.1.29). Catalysed by geranylgeranyl diphosphate synthase, type I: DRB96_21270, DRB96_34330.
Step 2: Geranylgeranyl diphosphate <=> Cyclooctat-9-en-7-ol. Reaction R10763.
Step 3: Cyclooctat-9-en-7-ol <=> Cyclooctat-9-ene-5,7-diol. Reaction R12177.
Step 4: Cyclooctat-9-ene-5,7-diol <=> Cyclooctatin. Reaction R12178.

## Leucine biosynthesis, 2-oxoisovalerate => 2-oxoisocaproate (module M00432, complete in this genome)
Step 1: 3-Methyl-2-oxobutanoic acid + Acetyl-CoA <=> alpha-Isopropylmalate. Reaction R01213.
Step 2: alpha-Isopropylmalate <=> (2R,3S)-3-Isopropylmalate. alpha-Isopropylmalate <=> 2-Isopropylmaleate + H2O (R03968, EC 4.2.1.33). Catalysed by 3-isopropylmalate/(R)-2-methylmalate dehydratase large subunit: leuC (DRB96_23330); 3-isopropylmalate/(R)-2-methylmalate dehydratase small subunit: leuD (DRB96_23335). Then: (2R,3S)-3-Isopropylmalate <=> 2-Isopropylmaleate + H2O (R04001, EC 4.2.1.33). Catalysed by 3-isopropylmalate/(R)-2-methylmalate dehydratase large subunit: leuC; 3-isopropylmalate/(R)-2-methylmalate dehydratase small subunit: leuD.
Step 3: (2R,3S)-3-Isopropylmalate => 4-Methyl-2-oxopentanoate. Reaction R04426 then R01652.

## Siroheme biosynthesis, glutamyl-tRNA => siroheme (module M00846, partly present)
Step 1: L-Glutamyl-tRNA(Glu) <=> (S)-4-Amino-5-oxopentanoate. Reaction R04109.
Step 2: (S)-4-Amino-5-oxopentanoate <=> 5-Aminolevulinate. 5-Aminolevulinate <=> (S)-4-Amino-5-oxopentanoate (R02272, EC 5.4.3.8). Catalysed by glutamate-1-semialdehyde 2,1-aminomutase: hemL (DRB96_06515).
Step 3: 5-Aminolevulinate <=> Porphobilinogen. 2 5-Aminolevulinate <=> Porphobilinogen + 2 H2O (R00036, EC 4.2.1.24). Catalysed by porphobilinogen synthase: DRB96_18590.
Step 4: Porphobilinogen <=> Hydroxymethylbilane. Reaction R00084.
Step 5: Hydroxymethylbilane <=> Uroporphyrinogen III. Hydroxymethylbilane <=> Uroporphyrinogen III + H2O (R03165, EC 4.2.1.75). Catalysed by uroporphyrinogen III methyltransferase / synthase: DRB96_18570.
Step 6: Uroporphyrinogen III <=> Precorrin 2. 2 S-Adenosyl-L-methionine + Uroporphyrinogen III <=> 2 S-Adenosyl-L-homocysteine + Precorrin 2 (R03194, EC 2.1.1.107). Catalysed by uroporphyrin-III C-methyltransferase / precorrin-2 dehydrogenase / sirohydrochlorin ferrochelatase: cobA (DRB96_09620); uroporphyrinogen III methyltransferase / synthase: DRB96_18570.
Step 7: Precorrin 2 <=> Sirohydrochlorin. Precorrin 2 + NAD+ <=> Sirohydrochlorin + NADH + H+ (R03947, EC 1.3.1.76). Catalysed by uroporphyrin-III C-methyltransferase / precorrin-2 dehydrogenase / sirohydrochlorin ferrochelatase: cobA.
Step 8: Sirohydrochlorin <=> Siroheme. Siroheme + 2 H+ <=> Fe2+ + Sirohydrochlorin (R02864, EC 4.99.1.4). Catalysed by uroporphyrin-III C-methyltransferase / precorrin-2 dehydrogenase / sirohydrochlorin ferrochelatase: cobA.

## Shikimate pathway, phosphoenolpyruvate + erythrose-4P => chorismate (module M00022, partly present)
Step 1: Phosphoenolpyruvate + D-Erythrose 4-phosphate <=> 2-Dehydro-3-deoxy-D-arabino-heptonate 7-phosphate. Phosphoenolpyruvate + D-Erythrose 4-phosphate + H2O <=> 2-Dehydro-3-deoxy-D-arabino-heptonate 7-phosphate + Orthophosphate (R01826, EC 2.5.1.54). Catalysed by 3-deoxy-7-phosphoheptulonate synthase: DRB96_01130.
Step 2: 2-Dehydro-3-deoxy-D-arabino-heptonate 7-phosphate <=> 3-Dehydroquinate. Reaction R03083.
Step 3: 3-Dehydroquinate <=> 3-Dehydroshikimate. 3-Dehydroquinate <=> 3-Dehydroshikimate + H2O (R03084, EC 4.2.1.10). Catalysed by 3-dehydroquinate dehydratase I: aroD (DRB96_28050).
Step 4: 3-Dehydroshikimate <=> Shikimate. Reaction R02413.
Step 5: Shikimate <=> Shikimate 3-phosphate. Reaction R02412.
Step 6: Shikimate 3-phosphate <=> 5-O-(1-Carboxyvinyl)-3-phosphoshikimate. Phosphoenolpyruvate + Shikimate 3-phosphate <=> Orthophosphate + 5-O-(1-Carboxyvinyl)-3-phosphoshikimate (R03460, EC 2.5.1.19). Catalysed by 3-phosphoshikimate 1-carboxyvinyltransferase: aroA (DRB96_08010), aroA (DRB96_12530), aroA (DRB96_21955).
Step 7: 5-O-(1-Carboxyvinyl)-3-phosphoshikimate <=> Chorismate. 5-O-(1-Carboxyvinyl)-3-phosphoshikimate <=> Chorismate + Orthophosphate (R01714, EC 4.2.3.5). Catalysed by chorismate synthase: aroC (DRB96_04085), aroC (DRB96_12535).

## Trehalose biosynthesis, D-glucose-1P => trehalose (module M00565, partly present)
Step 1: D-Glucose 1-phosphate <=> ADP-glucose. Reaction R00948.
Step 2: ADP-glucose <=> Amylose. Reaction R02421.
Step 3: Amylose <=> Starch. Reaction R02110.
Step 4: Starch <=> Maltodextrin. Starch + n H2O <=> (n+1) Maltodextrin (R11261, EC 3.2.1.68). Catalysed by isoamylase: glgX (DRB96_12835), glgX (DRB96_18470), glgX (DRB96_26370).
Step 5: Maltodextrin <=> 1-alpha-D-[(1->4)-alpha-D-Glucosyl](n-1)-alpha-D-glucopyranoside (R01824, EC 5.4.99.15). Catalysed by (1->4)-alpha-D-glucan 1-alpha-D-glucosylmutase: treY (DRB96_26380).
Step 6: 1-alpha-D-[(1->4)-alpha-D-Glucosyl](n-1)-alpha-D-glucopyranoside <=> alpha,alpha-Trehalose. 1-alpha-D-[(1->4)-alpha-D-Glucosyl](n-1)-alpha-D-glucopyranoside + H2O <=> alpha,alpha-Trehalose + Maltodextrin (R11256, EC 3.2.1.141). Catalysed by maltooligosyltrehalose trehalohydrolase: treZ (DRB96_26400).

## Further reactions
3-Oxo-OPC8-CoA <=> OPC6-CoA. OPC6-CoA + Acetyl-CoA <=> CoA + 3-Oxo-OPC8-CoA (R07891, EC 2.3.1.16). Catalysed by acetyl-CoA acyltransferase: DRB96_40615.
3-Oxo-OPC6-CoA <=> OPC4-CoA. OPC4-CoA + Acetyl-CoA <=> CoA + 3-Oxo-OPC6-CoA (R07895, EC 2.3.1.16). Catalysed by acetyl-CoA acyltransferase: DRB96_40615.
3-Oxo-OPC4-CoA <=> (+)-7-Isojasmonic acid CoA. (+)-7-Isojasmonic acid CoA + Acetyl-CoA <=> CoA + 3-Oxo-OPC4-CoA (R07899, EC 2.3.1.16). Catalysed by acetyl-CoA acyltransferase: DRB96_40615.
Geranylgeranyl diphosphate <=> Prephytoene diphosphate. 2 Geranylgeranyl diphosphate <=> Diphosphate + Prephytoene diphosphate (R02065, EC 2.5.1.32). Catalysed by 15-cis-phytoene synthase: hpnD (DRB96_23470).
Prephytoene diphosphate <=> 15-cis-Phytoene. Prephytoene diphosphate <=> Diphosphate + 15-cis-Phytoene (R04218, EC 2.5.1.32). Catalysed by 15-cis-phytoene synthase: hpnD.
Acetyl-CoA <=> Acetoacetyl-CoA. 2 Acetyl-CoA <=> CoA + Acetoacetyl-CoA (R00238, EC 2.3.1.16, 2.3.1.9). Catalysed by acetyl-CoA C-acetyltransferase: DRB96_22195; acetyl-CoA acyltransferase: DRB96_40615.
3-Methyl-2-oxobutanoic acid <=> L-Valine. L-Valine + 2-Oxoglutarate <=> 3-Methyl-2-oxobutanoic acid + L-Glutamate (R01214, EC 2.6.1.42). Catalysed by branched-chain amino acid aminotransferase: DRB96_09560, DRB96_24910.
(S)-3-Methyl-2-oxopentanoic acid <=> L-Isoleucine. L-Isoleucine + 2-Oxoglutarate <=> (S)-3-Methyl-2-oxopentanoic acid + L-Glutamate (R02199, EC 2.6.1.42). Catalysed by branched-chain amino acid aminotransferase: DRB96_09560, DRB96_24910.
1-(5-Phospho-D-ribosyl)-ATP <=> Phosphoribosyl-AMP. 1-(5-Phospho-D-ribosyl)-ATP + H2O <=> Phosphoribosyl-AMP + Diphosphate (R04035, EC 3.6.1.31). Catalysed by phosphoribosyl-ATP pyrophosphohydrolase: DRB96_15035.
L-Histidinol <=> L-Histidinal. L-Histidinol + NAD+ <=> L-Histidinal + NADH + H+ (R03012, EC 1.1.1.23). Catalysed by histidinol dehydrogenase: hisD (DRB96_19075).
L-Histidinal <=> L-Histidine. L-Histidinal + H2O + NAD+ <=> L-Histidine + NADH + H+ (R01163, EC 1.1.1.23). Catalysed by histidinol dehydrogenase: hisD.
Protoporphyrinogen IX <=> Protoporphyrin. Protoporphyrinogen IX + 3 Oxygen <=> Protoporphyrin + 3 Hydrogen peroxide (R03222, EC 1.3.3.4). Catalysed by protoporphyrinogen/coproporphyrinogen III oxidase: hemG (DRB96_22320).
Glycolate + Oxygen <=> Glyoxylate + Hydrogen peroxide (R00475, EC 1.1.3.15). Catalysed by glycolate dehydrogenase FAD-linked subunit: DRB96_10220.
Hydrogen peroxide <=> Oxygen. 2 Hydrogen peroxide <=> Oxygen + 2 H2O (R00009, EC 1.11.1.6). Catalysed by catalase: DRB96_04165, DRB96_07980.
Glycine <=> L-Serine. 5,10-Methylenetetrahydrofolate + Glycine + H2O <=> Tetrahydrofolate + L-Serine (R00945, EC 2.1.2.1). Catalysed by glycine hydroxymethyltransferase: DRB96_35685.
Glycine <=> Ammonia. Glycine + Tetrahydrofolate + NAD+ <=> 5,10-Methylenetetrahydrofolate + Ammonia + CO2 + NADH + H+ (R01221, EC 1.4.1.27). Catalysed by dihydrolipoyl dehydrogenase: lpdA (DRB96_01465); glycine cleavage system T protein (aminomethyltransferase): gcvT (DRB96_35675); glycine cleavage system H protein: gcvH (DRB96_35680).
2,5-Diamino-6-(5-phospho-D-ribosylamino)pyrimidin-4(3H)-one <=> 5-Amino-6-(5'-phosphoribosylamino)uracil. 2,5-Diamino-6-(5-phospho-D-ribosylamino)pyrimidin-4(3H)-one + H2O <=> 5-Amino-6-(5'-phosphoribosylamino)uracil + Ammonia (R03459, EC 3.5.4.26). Catalysed by diaminohydroxyphosphoribosylaminopyrimidine deaminase / 5-amino-6-(5-phosphoribosylamino)uracil reductase: ribD (DRB96_15010).
5-Amino-6-(5'-phosphoribosylamino)uracil <=> 5-Amino-6-(5'-phospho-D-ribitylamino)uracil. 5-Amino-6-(5'-phospho-D-ribitylamino)uracil + NADP+ <=> 5-Amino-6-(5'-phosphoribosylamino)uracil + NADPH + H+ (R03458, EC 1.1.1.193). Catalysed by diaminohydroxyphosphoribosylaminopyrimidine deaminase / 5-amino-6-(5-phosphoribosylamino)uracil reductase: ribD.
2-Polyprenyl-6-hydroxyphenol <=> 2-Polyprenyl-6-methoxyphenol. 2-Polyprenyl-6-hydroxyphenol + S-Adenosyl-L-methionine <=> 2-Polyprenyl-6-methoxyphenol + S-Adenosyl-L-homocysteine (R08769, EC 2.1.1.222). Catalysed by 2-polyprenyl-6-hydroxyphenyl methylase / 3-demethylubiquinone-9 3-methyltransferase: ubiG (DRB96_19705).
3-Demethylubiquinol <=> Ubiquinol. S-Adenosyl-L-methionine + 3-Demethylubiquinol <=> S-Adenosyl-L-homocysteine + Ubiquinol (R12657, EC 2.1.1.64). Catalysed by 2-polyprenyl-6-hydroxyphenyl methylase / 3-demethylubiquinone-9 3-methyltransferase: ubiG.
D-Fructose 6-phosphate <=> D-Mannose 6-phosphate. D-Mannose 6-phosphate <=> D-Fructose 6-phosphate (R00772, EC 5.3.1.8). Catalysed by mannose-6-phosphate isomerase: manA (DRB96_23535).
D-Mannose 6-phosphate <=> D-Mannose 1-phosphate (R01818, EC 5.4.2.8). Catalysed by mannose-1-phosphate guanylyltransferase / phosphomannomutase: DRB96_39395.
D-Mannose 1-phosphate <=> GDP-mannose. GTP + D-Mannose 1-phosphate <=> Diphosphate + GDP-mannose (R00885, EC 2.7.7.13). Catalysed by mannose-1-phosphate guanylyltransferase / phosphomannomutase: DRB96_39395.
Isopenicillin N <=> Penicillin N (R04147, EC 5.1.1.17). Catalysed by isopenicillin-N epimerase: DRB96_21215.
D-Glyceraldehyde 3-phosphate + Pyruvate <=> 1-Deoxy-D-xylulose 5-phosphate. Pyruvate + D-Glyceraldehyde 3-phosphate <=> 1-Deoxy-D-xylulose 5-phosphate + CO2 (R05636, EC 2.2.1.7). Catalysed by 1-deoxy-D-xylulose-5-phosphate synthase: dxs (DRB96_05815), dxs (DRB96_19980).
2-C-Methyl-D-erythritol 4-phosphate <=> 4-(Cytidine 5'-diphospho)-2-C-methyl-D-erythritol. 2-C-Methyl-D-erythritol 4-phosphate + CTP <=> 4-(Cytidine 5'-diphospho)-2-C-methyl-D-erythritol + Diphosphate (R05633, EC 2.7.7.60). Catalysed by 2-C-methyl-D-erythritol 4-phosphate cytidylyltransferase: DRB96_34430.
4-(Cytidine 5'-diphospho)-2-C-methyl-D-erythritol <=> 2-Phospho-4-(cytidine 5'-diphospho)-2-C-methyl-D-erythritol. 4-(Cytidine 5'-diphospho)-2-C-methyl-D-erythritol + ATP <=> 2-Phospho-4-(cytidine 5'-diphospho)-2-C-methyl-D-erythritol + ADP (R05634, EC 2.7.1.148). Catalysed by 4-diphosphocytidyl-2-C-methyl-D-erythritol kinase: DRB96_35195.
Anthranilate <=> Anthraniloyl-CoA. ATP + Anthranilate + CoA <=> AMP + Diphosphate + Anthraniloyl-CoA (R00982, EC 6.2.1.32). Catalysed by 2-aminobenzoate-CoA ligase: DRB96_41420.
4-Phospho-L-aspartate <=> L-Aspartate 4-semialdehyde. L-Aspartate 4-semialdehyde + Orthophosphate + NADP+ <=> 4-Phospho-L-aspartate + NADPH + H+ (R02291, EC 1.2.1.11). Catalysed by aspartate-semialdehyde dehydrogenase: DRB96_13035.
meso-2,6-Diaminoheptanedioate <=> L-Lysine. meso-2,6-Diaminoheptanedioate <=> L-Lysine + CO2 (R00451, EC 4.1.1.20). Catalysed by diaminopimelate decarboxylase: DRB96_32115, lysA (DRB96_32315).
3-Methyl-2-oxobutanoic acid <=> 2-Dehydropantoate. 5,10-Methylenetetrahydrofolate + 3-Methyl-2-oxobutanoic acid + H2O <=> Tetrahydrofolate + 2-Dehydropantoate (R01226, EC 2.1.2.11). Catalysed by 3-methyl-2-oxobutanoate hydroxymethyltransferase: panB (DRB96_34085).
O-Phospho-L-homoserine <=> L-Threonine. O-Phospho-L-homoserine + H2O <=> L-Threonine + Orthophosphate (R01466, EC 4.2.3.1). Catalysed by threonine synthase: DRB96_04365.
Chorismate <=> Prephenate (R01715, EC 5.4.99.5). Catalysed by chorismate mutase: aroH (DRB96_10960).
L-Glutamate + L-Cysteine => gamma-L-Glutamyl-L-cysteine. ATP + L-Glutamate + L-Cysteine <=> ADP + Orthophosphate + gamma-L-Glutamyl-L-cysteine (R00894, EC 6.3.2.2). Catalysed by glutamate---cysteine ligase: egtA (DRB96_36235).
L-Histidine => Hercynine. L-Histidine + 3 S-Adenosyl-L-methionine + H+ <=> Hercynine + 3 S-Adenosyl-L-homocysteine (R01169, EC 2.1.1.44). Catalysed by L-histidine Nalpha-methyltransferase: egtD (DRB96_36250).
trans,trans-Farnesyl diphosphate <=> di-trans,poly-cis-Undecaprenyl diphosphate. trans,trans-Farnesyl diphosphate + 8 Isopentenyl diphosphate <=> di-trans,poly-cis-Undecaprenyl diphosphate + 8 Diphosphate (R06447, EC 2.5.1.31). Catalysed by undecaprenyl diphosphate synthase: uppS (DRB96_01600).
trans,trans-Farnesyl diphosphate <=> (1E,4S,5E,7R)-Germacra-1(10),5-dien-11-ol. trans,trans-Farnesyl diphosphate + H2O <=> (1E,4S,5E,7R)-Germacra-1(10),5-dien-11-ol + Diphosphate (R07647, EC 4.2.3.22). Catalysed by germacradienol/geosmin synthase: DRB96_30335.
(1E,4S,5E,7R)-Germacra-1(10),5-dien-11-ol <=> Geosmin. (1E,4S,5E,7R)-Germacra-1(10),5-dien-11-ol + H2O <=> Geosmin + Acetone (R09487, EC 4.1.99.16). Catalysed by germacradienol/geosmin synthase: DRB96_30335.
Acetaldehyde <=> Acetate. Acetaldehyde + NAD+ + H2O <=> Acetate + NADH + H+ (R00710, EC 1.2.1.3). Catalysed by aldehyde dehydrogenase (NAD+): DRB96_12865, DRB96_28465.
Acetate <=> Acetyl-CoA. ATP + Acetate + CoA <=> AMP + Diphosphate + Acetyl-CoA (R00235, EC 6.2.1.1). Catalysed by acetyl-CoA synthetase: DRB96_08550.
Propanoyl-CoA + Acetyl-CoA <=> 2-Methylacetoacetyl-CoA. Propanoyl-CoA + Acetyl-CoA <=> CoA + 2-Methylacetoacetyl-CoA (R00927, EC 2.3.1.16). Catalysed by acetyl-CoA acyltransferase: DRB96_40615.
cis-beta-D-Glucosyl-2-hydroxycinnamate <=> cis-2-Hydroxycinnamate. cis-beta-D-Glucosyl-2-hydroxycinnamate + H2O <=> cis-2-Hydroxycinnamate + D-Glucose (R04998, EC 3.2.1.21). Catalysed by beta-glucosidase: DRB96_00710; beta-glucosidase: DRB96_28315.
Malonyl-CoA <=> Dodecanoyl-[acyl-carrier protein]. Malonyl-CoA + Acetyl-CoA <=> Dodecanoyl-[acyl-carrier protein] (R11671). Catalysed by 3-oxoacyl-[acyl-carrier protein] reductase: DRB96_06760.
Octaketide bicyclic intermediate <=> (R)-Chiral alcohol. Octaketide bicyclic intermediate + NADPH + H+ <=> (R)-Chiral alcohol + NADP+ (R09309, EC 1.1.1.-). Catalysed by ketoreductase RED2: DRB96_22745.
(R)-Chiral alcohol <=> (R)-Hemiketal (R09310). Catalysed by ketoreductase RED2: DRB96_22745.
Pyruvate <=> Phosphoenolpyruvate. ATP + Pyruvate <=> ADP + Phosphoenolpyruvate (R00200, EC 2.7.1.40). Catalysed by pyruvate kinase: pyk (DRB96_20545), pyk (DRB96_29985).
Pyruvate <=> Acetyl-CoA. Pyruvate + CoA + NAD+ <=> Acetyl-CoA + CO2 + NADH + H+ (R00209, EC 1.2.1.104). Catalysed by pyruvate dehydrogenase E1 component: aceE (DRB96_00620), aceE (DRB96_01480); dihydrolipoyl dehydrogenase: lpdA; pyruvate dehydrogenase E2 component (dihydrolipoyllysine-residue acetyltransferase): sucB (DRB96_01470).
Sinapyl alcohol <=> Syringyl lignin (R03919, EC 1.11.1.21). Catalysed by catalase-peroxidase: katG (DRB96_07470).
Dopamine <=> 3,4-Dihydroxyphenylacetaldehyde. Dopamine + H2O + Oxygen <=> 3,4-Dihydroxyphenylacetaldehyde + Ammonia + Hydrogen peroxide (R04300, EC 1.4.3.4). Catalysed by monoamine oxidase: DRB96_17980.
Coniferyl alcohol <=> Guaiacyl lignin (R02596, EC 1.11.1.21). Catalysed by catalase-peroxidase: katG.
4-Coumaryl alcohol <=> p-Hydroxyphenyl lignin (R04007, EC 1.11.1.21). Catalysed by catalase-peroxidase: katG.
Dehypoxanthine futalosine <=> Cyclic dehypoxanthine futalosine. Dehypoxanthine futalosine + S-Adenosyl-L-methionine <=> Cyclic dehypoxanthine futalosine + 5'-Deoxyadenosine + L-Methionine (R08588, EC 1.21.98.1). Catalysed by cyclic dehypoxanthinyl futalosine synthase: mqnC (DRB96_41505).
2,3-Dihydroxybenzoate <=> Enterochelin. 6 ATP + 3 2,3-Dihydroxybenzoate + 3 L-Serine <=> Enterochelin + 6 AMP + 6 Diphosphate (R07644, EC 6.3.2.14). Catalysed by enterobactin synthetase component D / holo-[acyl-carrier protein] synthase: DRB96_05060.
L-Valine <=> 3-Methyl-2-oxobutanoic acid. L-Valine + Pyruvate <=> 3-Methyl-2-oxobutanoic acid + L-Alanine (R01215, EC 2.6.1.66). Catalysed by alanine-synthesizing transaminase: DRB96_29325.
2-Oxoglutarate <=> Succinyl-CoA. 2-Oxoglutarate + CoA + NAD+ <=> Succinyl-CoA + CO2 + NADH + H+ (R08549, EC 1.2.1.105). Catalysed by dihydrolipoyl dehydrogenase: lpdA; multifunctional 2-oxoglutarate metabolism enzyme: kgd (DRB96_20860).
L-Glutamate <=> 2-Oxoglutarate. 2 L-Glutamate + NADP+ <=> L-Glutamine + 2-Oxoglutarate + NADPH + H+ (R00114, EC 1.4.1.13). Catalysed by glutamate synthase (NADPH) small chain: gltD (DRB96_33490).
L-Glutamate <=> N-Acetyl-L-glutamate. Acetyl-CoA + L-Glutamate <=> CoA + N-Acetyl-L-glutamate (R00259, EC 2.3.1.1). Catalysed by N-acetylglutamate synthase: DRB96_39555.
N-Acetyl-L-glutamate <=> N-Acetyl-L-glutamate 5-phosphate. ATP + N-Acetyl-L-glutamate <=> ADP + N-Acetyl-L-glutamate 5-phosphate (R02649, EC 2.7.2.8). Catalysed by acetylglutamate kinase: argB (DRB96_04555), argB (DRB96_04975).
Coproporphyrinogen III <=> Coproporphyrin III. Coproporphyrinogen III + 3 Oxygen <=> Coproporphyrin III + 3 Hydrogen peroxide (R04178, EC 1.3.3.15). Catalysed by protoporphyrinogen/coproporphyrinogen III oxidase: hemG.
Protoporphyrin <=> Magnesium protoporphyrin. ATP + Protoporphyrin + Magnesium cation + H2O <=> ADP + Orthophosphate + Magnesium protoporphyrin + 2 H+ (R03877, EC 6.6.1.1). Catalysed by magnesium chelatase subunit D: DRB96_17320.
3-Phospho-D-glycerate <=> 3-Phospho-D-glyceroyl phosphate. ATP + 3-Phospho-D-glycerate <=> ADP + 3-Phospho-D-glyceroyl phosphate (R01512, EC 2.7.2.3). Catalysed by phosphoglycerate kinase: pgk (DRB96_20425).
O-Phospho-L-serine <=> 3-Phosphonooxypyruvate. O-Phospho-L-serine + 2-Oxoglutarate <=> 3-Phosphonooxypyruvate + L-Glutamate (R04173, EC 2.6.1.52). Catalysed by phosphoserine aminotransferase: serC (DRB96_19650).
L-Cystathionine <=> L-Cysteine. L-Cystathionine + H2O <=> L-Cysteine + Ammonia + 2-Oxobutanoate (R01001, EC 4.4.1.1). Catalysed by cystathionine gamma-lyase: DRB96_11410.
L-Homocysteine <=> L-Methionine. 5-Methyltetrahydrofolate + L-Homocysteine <=> Tetrahydrofolate + L-Methionine (R00946, EC 2.1.1.13). Catalysed by 5-methyltetrahydrofolate--homocysteine methyltransferase: argS (DRB96_27755).
2-(2'-Methylthio)ethylmalic acid <=> 3-(2'-Methylthio)ethylmalic acid (R08620, EC 4.2.1.170). Catalysed by 3-isopropylmalate/(R)-2-methylmalate dehydratase large subunit: leuC.
2-Oxo-5-methylthiopentanoic acid <=> Homomethionine. 2-Oxo-5-methylthiopentanoic acid + L-Amino acid <=> Homomethionine + 2-Oxo acid (R08622, EC 2.6.1.-). Catalysed by branched-chain amino acid aminotransferase: DRB96_09560, DRB96_24910.
Ammonia <=> L-Glutamine. L-Glutamine + H2O <=> L-Glutamate + Ammonia (R00256, EC 3.5.1.2, 6.3.5.5). Catalysed by glutaminase: DRB96_16535; carbamoyl-phosphate synthase large subunit: carB.
L-Proline <=> (S)-1-Pyrroline-5-carboxylate. L-Proline + NAD+ <=> (S)-1-Pyrroline-5-carboxylate + NADH + H+ (R01248, EC 1.5.1.2). Catalysed by pyrroline-5-carboxylate reductase: proC (DRB96_37865).
L-Proline <=> (S)-1-Pyrroline-5-carboxylate. L-Proline + NADP+ <=> (S)-1-Pyrroline-5-carboxylate + NADPH + H+ (R01251, EC 1.5.1.2). Catalysed by pyrroline-5-carboxylate reductase: proC.
ATP + Glycerol <=> ADP + sn-Glycerol 3-phosphate (R00847, EC 2.7.1.30). Catalysed by glycerol kinase: glpK (DRB96_27740).
Links D-Glyceraldehyde and D-Glycerate. D-Glyceraldehyde + NAD+ + H2O <=> D-Glycerate + NADH + H+ (R01752, EC 1.2.1.3). Catalysed by aldehyde dehydrogenase (NAD+): DRB96_12865, DRB96_28465.
CDP-diacylglycerol <=> Phosphatidylserine. CDP-diacylglycerol + L-Serine <=> CMP + Phosphatidylserine (R01800, EC 2.7.8.8). Catalysed by CDP-diacylglycerol---serine O-phosphatidyltransferase: pssA (DRB96_25060).
Phosphatidylcholine <=> 1,2-Diacyl-sn-glycerol. Phosphatidylcholine + H2O <=> 1,2-Diacyl-sn-glycerol + Choline phosphate (R01312, EC 3.1.4.3). Catalysed by phospholipase C: DRB96_04785.
Phosphatidylethanolamine <=> 1,2-Diacyl-sn-glycerol. Phosphatidylethanolamine + H2O <=> 1,2-Diacyl-sn-glycerol + Ethanolamine phosphate (R02052, EC 3.1.4.3). Catalysed by phospholipase C: DRB96_04785.
D-Ribulose 5-phosphate <=> D-Xylulose 5-phosphate (R01529, EC 5.1.3.1). Catalysed by ribulose-phosphate 3-epimerase: rpe (DRB96_37735).
D-Fructose 1,6-bisphosphate <=> Glycerone phosphate + D-Glyceraldehyde 3-phosphate (R01068, EC 4.1.2.13). Catalysed by fructose-bisphosphate aldolase, class II: DRB96_09075.
D-Glyceraldehyde 3-phosphate + D-Fructose 6-phosphate <=> D-Erythrose 4-phosphate + D-Xylulose 5-phosphate. D-Fructose 6-phosphate + D-Glyceraldehyde 3-phosphate <=> D-Erythrose 4-phosphate + D-Xylulose 5-phosphate (R01067, EC 2.2.1.1). Catalysed by transketolase: DRB96_21960.
D-Glyceraldehyde 3-phosphate + Sedoheptulose 7-phosphate <=> D-Xylulose 5-phosphate + D-Ribose 5-phosphate. Sedoheptulose 7-phosphate + D-Glyceraldehyde 3-phosphate <=> D-Ribose 5-phosphate + D-Xylulose 5-phosphate (R01641, EC 2.2.1.1). Catalysed by transketolase: DRB96_21960.
D-Glyceraldehyde 3-phosphate + Sedoheptulose 7-phosphate <=> D-Erythrose 4-phosphate + D-Fructose 6-phosphate. Sedoheptulose 7-phosphate + D-Glyceraldehyde 3-phosphate <=> D-Erythrose 4-phosphate + D-Fructose 6-phosphate (R08575, EC 2.2.1.2). Catalysed by transaldolase: tal (DRB96_20385), tal (DRB96_23040).
D-Fructose 6-phosphate <=> D-Fructose 1,6-bisphosphate. D-Fructose 1,6-bisphosphate + H2O <=> D-Fructose 6-phosphate + Orthophosphate (R00762, EC 3.1.3.11). Catalysed by fructose-1,6-bisphosphatase II: glpX (DRB96_04215).
2-Oxoadipate <=> Glutaryl-CoA. 2-Oxoadipate + CoA + NAD+ <=> Glutaryl-CoA + CO2 + NADH + H+ (R01933, EC 1.2.1.-). Catalysed by dihydrolipoyl dehydrogenase: lpdA.
L-Arginine <=> Urea + L-Ornithine. L-Arginine + H2O <=> L-Ornithine + Urea (R00551, EC 3.5.3.1). Catalysed by arginase: DRB96_40160.
Agmatine <=> N-Carbamoylputrescine. Agmatine + H2O <=> N-Carbamoylputrescine + Ammonia (R01416, EC 3.5.3.12). Catalysed by agmatine deiminase: DRB96_35960.
Isocitrate <=> Oxalosuccinate. Isocitrate + NADP+ <=> Oxalosuccinate + NADPH + H+ (R01899, EC 1.1.1.42). Catalysed by isocitrate dehydrogenase: DRB96_35050.
Oxalosuccinate <=> 2-Oxoglutarate. Oxalosuccinate <=> 2-Oxoglutarate + CO2 (R00268, EC 1.1.1.42). Catalysed by isocitrate dehydrogenase: DRB96_35050.
(S)-Malate <=> Fumarate. (S)-Malate <=> Fumarate + H2O (R01082, EC 4.2.1.2). Catalysed by fumarate hydratase, class II: aspA (DRB96_04180).
beta-D-Glucose 6-phosphate <=> D-Glucono-1,5-lactone 6-phosphate. beta-D-Glucose 6-phosphate + NADP+ <=> D-Glucono-1,5-lactone 6-phosphate + NADPH + H+ (R02736, EC 1.1.1.363, 1.1.1.49). Catalysed by glucose-6-phosphate 1-dehydrogenase: DRB96_20390.
D-Glucono-1,5-lactone 6-phosphate <=> 6-Phospho-D-gluconate. D-Glucono-1,5-lactone 6-phosphate + H2O <=> 6-Phospho-D-gluconate (R02035, EC 3.1.1.31). Catalysed by 6-phosphogluconolactonase: pgl (DRB96_20400).
beta-D-Glucose 6-phosphate <=> D-Glucono-1,5-lactone 6-phosphate. beta-D-Glucose 6-phosphate + NAD+ <=> D-Glucono-1,5-lactone 6-phosphate + NADH + H+ (R10907, EC 1.1.1.363). Catalysed by glucose-6-phosphate 1-dehydrogenase: DRB96_20390.
D-Gluconic acid <=> 6-Phospho-D-gluconate. ATP + D-Gluconic acid <=> ADP + 6-Phospho-D-gluconate (R01737, EC 2.7.1.12). Catalysed by gluconokinase: DRB96_40755.
Starch <=> D-Glucose 1-phosphate. Starch + Orthophosphate <=> Amylose + D-Glucose 1-phosphate (R02111, EC 2.4.1.1). Catalysed by glycogen phosphorylase: DRB96_17680.
Starch <=> Maltose + Dextrin. Starch <=> Dextrin + Maltose (R02112, EC 3.2.1.1). Catalysed by maltose alpha-D-glucosyltransferase / alpha-amylase: treS (DRB96_17690).
Maltodextrin <=> Maltose. Maltodextrin + H2O <=> Maltose (R11262, EC 3.2.1.1). Catalysed by maltose alpha-D-glucosyltransferase / alpha-amylase: treS.
Succinate <=> Fumarate. Quinone + Succinate <=> Hydroquinone + Fumarate (R02164, EC 1.3.5.1). Catalysed by succinate dehydrogenase iron-sulfur subunit: DRB96_02205.
L-Threonine <=> Glycine. L-Threonine <=> Glycine + Acetaldehyde (R00751, EC 4.1.2.48). Catalysed by threonine aldolase: DRB96_23005.
Penicillin <=> 6-Aminopenicillanate. Penicillin + H2O <=> Carboxylate + 6-Aminopenicillanate (R02170, EC 3.5.1.11). Catalysed by penicillin G amidase: DRB96_24190.
Penicillin <=> Penicilloic acid. Penicillin + H2O <=> Penicilloic acid (R06363, EC 3.5.2.6). Catalysed by beta-lactamase class A: DRB96_14245.
Aminofructose 6-phosphate <=> Iminoerythrose 4-phosphate. Aminofructose 6-phosphate + D-Ribose 5-phosphate <=> Iminoerythrose 4-phosphate + Sedoheptulose 7-phosphate (R06590, EC 2.2.1.1). Catalysed by transketolase: DRB96_21960.
AMP <=> ADP. ATP + AMP <=> 2 ADP (R00127, EC 2.7.4.3). Catalysed by adenylate kinase: DRB96_07695.
IMP <=> 1-(5'-Phosphoribosyl)-5-formamido-4-imidazolecarboxamide. IMP + H2O <=> 1-(5'-Phosphoribosyl)-5-formamido-4-imidazolecarboxamide (R01127, EC 3.5.4.10). Catalysed by phosphoribosylaminoimidazolecarboxamide formyltransferase / IMP cyclohydrolase: purH (DRB96_02360).
Xanthosine 5'-phosphate <=> Xanthine. Xanthosine 5'-phosphate + Diphosphate <=> Xanthine + 5-Phospho-alpha-D-ribose 1-diphosphate (R02142, EC 2.4.2.8). Catalysed by hypoxanthine phosphoribosyltransferase: hpt (DRB96_21410).
Sulfate <=> Adenylyl sulfate. ATP + Sulfate <=> Diphosphate + Adenylyl sulfate (R00529, EC 2.7.7.4). Catalysed by sulfate adenylyltransferase subunit 2: DRB96_11655.
L-Asparagine <=> L-Aspartate. ATP + L-Aspartate + L-Glutamine + H2O <=> AMP + Diphosphate + L-Asparagine + L-Glutamate (R00578, EC 6.3.5.4). Catalysed by asparagine synthase (glutamine-hydrolysing): DRB96_06805.
Ethanol <=> Acetaldehyde. Ethanol + NAD+ <=> Acetaldehyde + NADH + H+ (R00754, EC 1.1.1.1). Catalysed by S-(hydroxymethyl)glutathione dehydrogenase / alcohol dehydrogenase: DRB96_30880.
L-Leucine <=> 4-Methyl-2-oxopentanoate. L-Leucine + 2-Oxoglutarate <=> 4-Methyl-2-oxopentanoate + L-Glutamate (R01090, EC 2.6.1.42). Catalysed by branched-chain amino acid aminotransferase: DRB96_09560, DRB96_24910.
Apo-[acyl-carrier protein] <=> Acyl-carrier protein. CoA + Apo-[acyl-carrier protein] <=> Adenosine 3',5'-bisphosphate + Acyl-carrier protein (R01625, EC 2.7.8.7). Catalysed by enterobactin synthetase component D / holo-[acyl-carrier protein] synthase: DRB96_05060.
N-Acetylornithine <=> N-Acetyl-L-glutamate 5-semialdehyde. N-Acetylornithine + 2-Oxoglutarate <=> N-Acetyl-L-glutamate 5-semialdehyde + L-Glutamate (R02283, EC 2.6.1.11). Catalysed by acetylornithine/N-succinyldiaminopimelate aminotransferase: DRB96_04550.
Prunasin <=> Mandelonitrile. Prunasin + H2O <=> Mandelonitrile + D-Glucose (R02558, EC 3.2.1.21). Catalysed by beta-glucosidase: DRB96_00710; beta-glucosidase: DRB96_28315.
Prunasin <=> Amygdalin. Prunasin + D-Glucose <=> Amygdalin + H2O (R02985, EC 3.2.1.21). Catalysed by beta-glucosidase: DRB96_00710; beta-glucosidase: DRB96_28315.
5-Carboxyamino-1-(5-phospho-D-ribosyl)imidazole <=> 1-(5-Phospho-D-ribosyl)-5-amino-4-imidazolecarboxylate (R07405, EC 5.4.99.18). Catalysed by 5-(carboxyamino)imidazole ribonucleotide mutase: purE (DRB96_22520).
1-(5'-Phosphoribosyl)-5-amino-4-imidazolecarboxamide <=> 1-(5'-Phosphoribosyl)-5-formamido-4-imidazolecarboxamide. 10-Formyltetrahydrofolate + 1-(5'-Phosphoribosyl)-5-amino-4-imidazolecarboxamide <=> Tetrahydrofolate + 1-(5'-Phosphoribosyl)-5-formamido-4-imidazolecarboxamide (R04560, EC 2.1.2.3). Catalysed by phosphoribosylaminoimidazolecarboxamide formyltransferase / IMP cyclohydrolase: purH.
2-Octaprenyl-3-methyl-5-hydroxy-6-methoxy-1,4-benzoquinone <=> Ubiquinone-8. 2-Octaprenyl-3-methyl-5-hydroxy-6-methoxy-1,4-benzoquinone + S-Adenosyl-L-methionine <=> Ubiquinone-8 + S-Adenosyl-L-homocysteine (R05614, EC 2.1.1.64). Catalysed by 2-polyprenyl-6-hydroxyphenyl methylase / 3-demethylubiquinone-9 3-methyltransferase: ubiG.
Diplopterol <=> Squalene. Squalene + H2O <=> Diplopterol (R07323, EC 4.2.1.129). Catalysed by squalene-hopene/tetraprenyl-beta-curcumene cyclase: shc (DRB96_19725), shc (DRB96_23485).
Butanoyl-CoA <=> Crotonoyl-CoA. Butanoyl-CoA + NADP+ <=> Crotonoyl-CoA + NADPH + H+ (R09738, EC 1.3.1.86). Catalysed by crotonyl-CoA reductase: ccrA (DRB96_25090).
dTDP-6-deoxy-beta-L-talose <=> dTDP-L-rhamnose (R10279, EC 5.1.3.25). Catalysed by dTDP-L-rhamnose 4-epimerase: DRB96_31060.
UDP-glucose <=> D-Glucose 1-phosphate. UTP + D-Glucose 1-phosphate <=> Diphosphate + UDP-glucose (R00289, EC 2.7.7.9). Catalysed by UTP--glucose-1-phosphate uridylyltransferase: galU (DRB96_24200).
D-Fructose <=> D-Fructose 6-phosphate. ATP + D-Fructose <=> ADP + D-Fructose 6-phosphate (R00760, EC 2.7.1.4). Catalysed by fructokinase: DRB96_28055.
Sucrose <=> D-Fructose. Sucrose + H2O <=> D-Fructose + D-Glucose (R00801, EC 3.2.1.20). Catalysed by alpha-glucosidase: DRB96_03085.
alpha,alpha'-Trehalose 6-phosphate <=> alpha,alpha-Trehalose. alpha,alpha'-Trehalose 6-phosphate + H2O <=> alpha,alpha-Trehalose + Orthophosphate (R02778, EC 3.1.3.12). Catalysed by trehalose 6-phosphate phosphatase: otsB (DRB96_21675).
(S)-3-Methyl-2-oxopentanoic acid + Enzyme N6-(lipoyl)lysine <=> [Dihydrolipoyllysine-residue (2-methylpropanoyl)transferase] S-(2-methylbutanoyl)dihydrolipoyllysine + CO2 (R04225, EC 1.2.4.4). Catalysed by 2-oxoisovalerate dehydrogenase E1 component subunit alpha: pdhA (DRB96_03435), pdhA (DRB96_03515).
Prephytoene diphosphate <=> all-trans-Phytoene + Diphosphate (R07270, EC 2.5.1.32). Catalysed by 15-cis-phytoene synthase: hpnD.
Enzyme N6-(dihydrolipoyl)lysine + NAD+ <=> Enzyme N6-(lipoyl)lysine + NADH + H+ (R07618, EC 1.8.1.4). Catalysed by dihydrolipoyl dehydrogenase: lpdA.

## Other genes on the map
egtC (DRB96_36245): gamma-glutamyl hercynylcysteine S-oxide hydrolase [K07008; EC 3.5.1.118]

## Modules complete in this genome
Valine/isoleucine biosynthesis, pyruvate => valine / 2-oxobutanoate => isoleucine (M00019)
Riboflavin biosynthesis, plants and bacteria, GTP => riboflavin/FMN/FAD (M00125)
Histidine biosynthesis, PRPP => histidine (M00026)
Glyoxylate cycle (M00012)
Pantothenate biosynthesis, valine/L-aspartate => pantothenate (M00119)
C5 isoprenoid biosynthesis, non-mevalonate pathway (M00096)
Leucine biosynthesis, 2-oxoisovalerate => 2-oxoisocaproate (M00432)
dTDP-L-Rha biosynthesis, Glc-1P => dTDP-L-Rha (M00793)
Cyclooctatin biosynthesis, dimethylallyl-PP + isopentenyl-PP => cyclooctatin (M00921)
Ornithine-ammonia cycle (M00978)
